EMBL GEMs Vibrio cholerae O1 biovar El Tor str N16961: Amino Acid Metabolism
Organism: Vibrio cholerae O1 biovar El Tor str N16961
3 reactions and 3 genes.
The model file names no subsystems; reactions are grouped by the subsystem or pathway that their identifiers have in BiGG, VMH, KEGG or MetaCyc, so a group may be only a fragment of its pathway.

reaction | equation | compartment | EC | gene rule | PMID
L-alanine dehydrogenase | L-Alanine + H2O + Nicotinamide adenine dinucleotide -> H+ + Nicotinamide adenine dinucleotide - reduced + Ammonium + Pyruvate | cytosol | 1.4.1.1 | NP_231539.1 | -
Carboxyspermidine dehydrogenase | L-Aspartate 4-semialdehyde + H+ + Nicotinamide adenine dinucleotide phosphate - reduced + Putrescine -> H2O + Nicotinamide adenine dinucleotide phosphate + Carboxyspermidine | cytosol | 1.5.1.43 | NP_231263.1 | -
Carboxynorspermidine decarboxylase | H+ + Carboxyspermidine -> CO2 + Spermidine | cytosol | 4.1.1.96 | NP_231262.1 | -

Genes: NP_231539.1, NP_231262.1, NP_231263.1